GCA_003697165.2 (dienerlab/2026_strain_course): myo-inositol biosynthesis
Organism: an organism or community that the file does not name
7 reactions and 1 gene.

1. 1D-myo-Inositol 1-phosphate phosphohydrolase (rxn00881_c0), EC 3.1.3.25
   H2O + Inositol 1-phosphate -> Phosphate + L-Inositol  (cytosol)
   Genes: CP033092_2_1287

2. 1D-myo-Inositol 4-phosphate phosphohydrolase (rxn00882_c0), EC 3.1.3.25
   H2O + Inositol 4-phosphate -> Phosphate + L-Inositol  (cytosol)
   Genes: CP033092_2_1287

3. 1D-myo-Inositol 3-phosphate phosphohydrolase (rxn00883_c0), EC 3.1.3.25
   H2O + Inositol 3-phosphate -> Phosphate + L-Inositol  (cytosol)
   Genes: CP033092_2_1287

4. myo-inositol-phosphate phosphohydrolase (rxn07243_c0), EC 3.1.3.25
   H2O + myo-Inositol phosphate -> Phosphate + L-Inositol  (cytosol)
   Genes: CP033092_2_1287

5. RXN-10953 (rxn21253_c0), EC 3.1.3.25
   H2O + L-myo-Inositol 5-phosphate -> Phosphate + H+ + L-Inositol  (cytosol)
   Genes: CP033092_2_1287

6. RXN-10949 (rxn21254_c0), EC 3.1.3.25
   H2O + (1R,2R,3R,4R,5R,6S)-2,3,4,5,6-pentahydroxycyclohexyl phosphate -> Phosphate + L-Inositol  (cytosol)
   Genes: CP033092_2_1287

7. myo-Inositol Synthesis (rxn33927_c0), EC 3.1.3.25
   H2O + D-glucose-6-phosphate -> Phosphate + L-Inositol  (cytosol)
   Genes: CP033092_2_1287